Cyanoamino acid metabolism in Rickettsia rickettsii str. Hlp#2
Subsystem of Path2Models BMID000000141753, a genome-scale metabolic model of Rickettsia rickettsii str. Hlp#2. It holds 6 reactions and 2 genes.
The model assigns no subsystems; reactions are grouped by the KEGG pathway of their KEGG reaction, so a group may be only a fragment of its pathway. Arrows are two-way because the pipeline did not curate directions.

- (6R)-5,10-methylenetetrahydrofolate + H2O + glycine <-> L-serine + (6S)-5,6,7,8-tetrahydrofolate in the intracellular. 5,10-Methylenetetrahydrofolate:glycine hydroxymethyltransferase (EC 2.1.2.1), encoded by RPK_06295.
- H2O + linamarin <-> beta-D-glucose + 2-hydroxy-2-methylpropanenitrile in the intracellular. RXN-5341.c (EC 3.2.1.21), encoded by RPK_06020.
- beta-D-glucose + (2R)-2-hydroxy-2-methylbutanenitrile <-> lotaustralin + H2O in the intracellular. RXN-9674.c (EC 3.2.1.21), encoded by RPK_06020.
- H2O + dhurrin <-> beta-D-glucose + (S)-4-hydroxymandelonitrile in the intracellular. RXN-9588.c (EC 3.2.1.-, 3.2.1.21), encoded by RPK_06020.
- H2O + (R)-amygdalin <-> (R)-prunasin + D-glucopyranose in the intracellular. amygdalin beta-glucosidase (EC 3.2.1.117, 3.2.1.21), encoded by RPK_06020.
- H2O + (R)-prunasin <-> mandelonitrile + D-glucopyranose in the intracellular. (R)-Prunasin beta-D-glucohydrolase (EC 3.2.1.118, 3.2.1.21), encoded by RPK_06020.